Vibrio natriegens (jmcamza/biotech-strains-gems): Exchange and demand reactions
Organism: Vibrio natriegens
276 reactions.

Boundary reactions, extracellular space, both ways: D-Glucose; H2O; H+; L-Leucine; L-Alanine; Chloride; Phosphate; Adenosine; Inosine; Ammonium; L-Cysteine; Glycine; L-Serine; L-Threonine; L-Arginine; AMP; Fe3+; L-Lysine; L-Aspartate; L-Phenylalanine; Arsenite; Potassium; L-Proline; Calcium; Magnesium; Mn2+; Co2+; Zinc; CMP; Cu2+; O2; L-Glutamate; Deoxyadenosine; Deoxycytidine; Fe2+; GMP; Guanosine; Hydrogen sulfide; L-Histidine; Hypoxanthine; L-Isoleucine; L-Methionine; Molybdate; Nicotinate; UMP; Uridine; (R)-Pantothenate; Sulfate; L-Tryptophan; L-Tyrosine; L-Valine; Thiamin; Thymidine; Uracil.
Boundary reactions, extracellular space, leaves the system: 1,4-alpha-D-glucan; 2',3'-Cyclic AMP; 2',3'-Cyclic CMP; 2',3'-Cyclic GMP; 2',3'-Cyclic UMP; Bicarbonate; 2 Hydroxymethyl phenol; 3,4-Dihydroxybenzoate; 3,4-Dihydroxyphenylacetaldehyde; 3'-AMP; 3'-cmp; 3'-GMP; 3-Hydroxypropanoate; L-alanine-D-glutamate-meso-2,6-diaminoheptanedioate; 3'-UMP; L-alanine-D-glutamate-meso-2,6-diaminoheptanedioate-D-alanine; Dextrin; Starch; L-Arabinose; 4-Aminobutanoate; Acetoacetate; Acetaldehyde; N-Acetyl-D-galactosamine 1-phosphate; N-Acetyl-D-glucosamine 1-phosphate; N-Acetyl-D-glucosamine; Acetate; Choline; O-Acetyl-L-serine; Adenine; Agmatine; 2-Oxoglutarate; L-Malate; D-Alanyl-D-alanine; L-Asparagine; D-Alanine; L-Glutamine; Allantoin; Cys-Gly; Maltose; Maltotriose; N-Acetyl-D-glucosamine(anhydrous)N-Acetylmuramic acid; D Arabinose; Arbutin; Ornithine; Arsenate; Cellobiose; Methanol; Alpha Methyl D glucoside; Beta Methylglucoside; R R 2 3 Butanediol; Butanesulfonate; Butyrate (n-C4:0); Benzoate; Choline sulfate; N,N'-diacetylchitobiose; Citrate; Succinate; Formate; Cold adapted KDO(2)-lipid (A); Oxalate; CO2; Core oligosaccharide lipid A; Cu+; Hydrogen cyanide; Cytidine; Diacetyl; Deoxyinosine; DAMP; Decanoate (n-C10:0); DCMP; Dodecanoate (n-C12:0); DGMP; Deoxyguanosine; DIMP; D-Lactate; Dimethyl sulfide; Dimethyl sulfoxide; Dopamine; DTMP; DUMP; Deoxyuridine; (enterobacterial common antigen)x4 core oligosaccharide lipid A; Phosphoethanolamine KDO(2)-lipid (A); D-Galacturonate; Hexadecanoate (n-C16:0); Hexadecenoate (n-C16:1); Octadecanoate (n-C18:0); Octadecenoate (n-C18:1); Tetradecanoate (n-C14:0); Ethanolamine; Ethanesulfonate; Ethanol; H2; Formaldehyde; Fe(III)dicitrate; Enterochelin; Ferroxamine; Ferroxamine minus Fe(3); Ferrioxamine-E-fe; Ferrioxamine-E; Formamide; D-Fructose; D-Fructuronate; L-Fucose; Fumarate; D-Glucose 1-phosphate; Sn-Glycero-3-phosphocholine; Sn-Glycero-3-phosphoethanolamine; Glycerophosphoglycerol; Sn-Glycero-3-phospho-1-inositol; Glycerophosphoserine; Alpha-D-Galactose 1-phosphate; D-Galactose; Beta D-Galactose; Reduced glutathione; D-Gluconate; D-Glucuronate 1-phosphate; D-Glucuronate; Beta-1,3/1,4-glucan (Barley, n=6, Glc beta1->3,4 Glc); Beta-1,3/1,4-glucan (Barley, n=4, Glc beta1->3,4 Glc); Glycerol 3-phosphate; D-Glyceraldehyde; Glycine betaine; Glycerol 2-phosphate; Glycolate; Glycerol; Hydrogen peroxide; Guanine; 3-hydroxycinnamic acid; L-Homoserine; 4-Hydroxyphenylacetate; 3-(3-hydroxy-phenyl)propionate; Hydroquinone; Hexanoate (n-C6:0); Taurine; Isobutyrate; Isocitrate; IMP; Indole; Myo-Inositol; Isethionic acid; KDO(2)-lipid IV(A); Lactose; L-alanine-D-glutamate; L-alanine-L-glutamate; KDO(2)-lipid (A); L-Lactate; Laminaribiose; Laminarin (n=30 repeat units, beta -1,3 glc); L-Lyxose.
Boundary reactions, extracellular space, leaves the system: Maltohexaose; Maltopentaose; Maltotetraose; Melibiose; S-Methyl-L-methionine; D-Mannitol; Undecaprenyl-diphospho-N-acetylmuramoyl-(N-acetylglucosamine)-L-ala-D-glu-meso-2,6-diaminopimeloyl-D-ala-D-ala; Undecaprenyl diphosphate; Methanesulfonate; Nitrous oxide; NMN; Nitrite; N Ribosylnicotinamide C11H15N2O5; Nitrate; Nitric oxide; Oxaloacetate; Octanoate (n-C8:0); Phenylacetaldehyde; Phenylacetic acid; Propanal; Propionate (n-C3:0); Phenylpropanoate; L-Prolinylglycine; Putrescine; Pyridoxamine; Pyruvate; Quinate; UDPglucose; Raffinose; Ribitol; Spermidine; Thiocyanate; UDPgalactose; Urea; D-Ribose; L-Rhamnose; Salmochelin-S4-Fe-III; Salmochelin-S4; Salicin; D-Sorbitol; Shikimate; Sulfite; Sulfur; Sucrose; D-tartrate; Tetrathionate; Trimethylamine; Trimethylamine N-oxide; Toluene; Trehalose; Thiosulfate; Tetradecenoate (n-C14:1); UDP-N-acetyl-D-glucosamine; Undecaprenyl phosphate; UDP-N-acetyl-D-galactosamine; UDP-D-glucuronate; Xanthine; Xanthosine 5'-phosphate; Xanthosine; Xylan (4 backbone units, 1 glcur side chain); Xylotriose; D-Xylose; Xylobiose; L-Xylulose.
Boundary reactions, cytosol, leaves the system: 2-Octaprenyl-6-hydroxyphenol; P-Cresol; 4-Hydroxy-benzyl alcohol; 5'-deoxyribose; Bis-molybdopterin guanine dinucleotide; Heme O; 4-hydroxy-5-methyl-3(2H)-furanone; Lipoate (protein bound).